Riboflavin, FMN and FAD metabolism in Chlamydia pneumoniae AR39
Subsystem of Chlamydophila_pneumoniae_AR39_SEED_model (yw595/SEED), a genome-scale metabolic model of Chlamydia pneumoniae AR39. It holds 8 reactions and 5 genes.
The model file names no subsystems; reactions are grouped by the subsystem or pathway that their identifiers have in BiGG, VMH, KEGG or MetaCyc, so a group may be only a fragment of its pathway.

1. GTP 7,8-8,9-dihydrolase (pyrophosphate-forming), EC 3.5.4.25
   3 H2O + GTP => PPi + Formate + H+ + 2,5-Diamino-6-(5'-phosphoribosylamino)-4-pyrimidineone  (cytosol)
   Genes: peg.961

2. 2,5-Diamino-6-hydroxy-4-(5-phosphoribosylamino)-pyrimidine, EC 3.5.4.26
   H2O + H+ + 2,5-Diamino-6-(5'-phosphoribosylamino)-4-pyrimidineone => NH3 + 5-Amino-6--5-phosphoribosylaminouracil  (cytosol)
   Genes: peg.962

3. 5-amino-6-(5-phosphoribitylamino)uracil:NADP+ 1'-oxidoreductase, EC 1.1.1.193
   NADP + 5-Amino-6--5-phosphoribitylaminouracil <=> NADPH + H+ + 5-Amino-6--5-phosphoribosylaminouracil  (cytosol)
   Genes: peg.962

4. 3,4-Dihydroxy-2-butanone 4-phosphate synthase, EC 4.1.99.12
   D-Ribulose5-phosphate => Formate + H+ + 3-4-dihydroxy-2-butanone4-phosphate  (cytosol)
   Genes: peg.961

5. 6,7-Dimethyl-8-(1-D-ribityl)lumazine:6,7-dimethyl-8-(1-D-ribityl), EC 2.5.1.78
   4--1-D-Ribitylamino-5-aminouracil + 3-4-dihydroxy-2-butanone4-phosphate <=> 2 H2O + Phosphate + H+ + 6-7-Dimethyl-8--1-D-ribityllumazine  (cytosol)
   Genes: peg.960

6. 6,7-Dimethyl-8-(1-D-ribityl)lumazine:6,7-dimethyl-8-(1-D-ribityl), EC 2.5.1.9
   2 6-7-Dimethyl-8--1-D-ribityllumazine => Riboflavin + 4--1-D-Ribitylamino-5-aminouracil  (cytosol)
   Genes: peg.209

7. ATP:riboflavin 5'-phosphotransferase, EC 2.7.1.26
   ATP + Riboflavin <=> ADP + FMN  (cytosol)
   Genes: peg.426

8. ATP:FMN adenylyltransferase, EC 2.7.7.2
   ATP + FMN => PPi + FAD  (cytosol)
   Genes: peg.426

Genes: peg.961, peg.960, peg.426, peg.209, peg.962